Pathway: Metabolic pathways - Mycobacterium shottsii (part 3 of 9)
KEGG pathway msho01100
Organism: Mycobacterium shottsii (Prokaryotes > Bacteria > Actinomycetota > Mycobacterium)
Projected from a reference pathway through KEGG orthologs, so not all of it need apply to this organism.

[Deoxyribonucleotide biosynthesis, ADP/GDP/CDP/UDP => dATP/dGTP/dCTP/dUTP (module M00053, complete in this genome)]
1. ADP <=> dADP. dADP + Thioredoxin disulfide + H2O <=> Thioredoxin + ADP (R02017, EC 1.17.4.1). Catalysed by ribonucleoside-diphosphate reductase alpha chain: nrdE (MSHO_56090); ribonucleoside-diphosphate reductase beta chain: nrdF2 (MSHO_56040).
2. dADP <=> dATP. ATP + dADP <=> ADP + dATP (R01137, EC 2.7.4.6). Catalysed by nucleoside-diphosphate kinase: ndk (MSHO_31550).
3. New starting compound: GDP <=> dGDP. dGDP + Thioredoxin disulfide + H2O <=> GDP + Thioredoxin (R02019, EC 1.17.4.1). Catalysed by ribonucleoside-diphosphate reductase alpha chain: nrdE; ribonucleoside-diphosphate reductase beta chain: nrdF2.
4. dGDP <=> dGTP. ATP + dGDP <=> ADP + dGTP (R01857, EC 2.7.4.6). Catalysed by nucleoside-diphosphate kinase: ndk.
5. New starting compound: CDP <=> dCDP. dCDP + Thioredoxin disulfide + H2O <=> Thioredoxin + CDP (R02024, EC 1.17.4.1). Catalysed by ribonucleoside-diphosphate reductase alpha chain: nrdE; ribonucleoside-diphosphate reductase beta chain: nrdF2.
6. dCDP <=> dCTP. ATP + dCDP <=> ADP + dCTP (R02326, EC 2.7.4.6). Catalysed by nucleoside-diphosphate kinase: ndk.
7. New starting compound: UDP <=> dUDP. dUDP + Thioredoxin disulfide + H2O <=> Thioredoxin + UDP (R02018, EC 1.17.4.1). Catalysed by ribonucleoside-diphosphate reductase alpha chain: nrdE; ribonucleoside-diphosphate reductase beta chain: nrdF2.
8. dUDP <=> dUTP. ATP + dUDP <=> ADP + dUTP (R02331, EC 2.7.4.6). Catalysed by nucleoside-diphosphate kinase: ndk.

[Siroheme biosynthesis, glutamyl-tRNA => siroheme (module M00846, complete in this genome)]
1. L-Glutamyl-tRNA(Glu) <=> (S)-4-Amino-5-oxopentanoate. Reaction R04109 (hemA), as in step 1 of module M00926.
2. (S)-4-Amino-5-oxopentanoate <=> 5-Aminolevulinate. Reaction R02272 (hemL), as in step 2 of module M00926.
3. 5-Aminolevulinate <=> Porphobilinogen. Reaction R00036 (hemB), as in step 3 of module M00926.
4. Porphobilinogen <=> Hydroxymethylbilane. Reaction R00084 (hemC), as in step 4 of module M00926.
5. Hydroxymethylbilane <=> Uroporphyrinogen III. Reaction R03165 (MSHO_19230, hemD), as in step 5 of module M00926.
6. Uroporphyrinogen III <=> Precorrin 2. 2 S-Adenosyl-L-methionine + Uroporphyrinogen III <=> 2 S-Adenosyl-L-homocysteine + Precorrin 2 (R03194, EC 2.1.1.107). Catalysed by uroporphyrin-III C-methyltransferase / precorrin-2 dehydrogenase / sirohydrochlorin ferrochelatase: cysG (MSHO_53140); uroporphyrinogen III methyltransferase / synthase: hemD.
7. Precorrin 2 <=> Sirohydrochlorin. Precorrin 2 + NAD+ <=> Sirohydrochlorin + NADH + H+ (R03947, EC 1.3.1.76). Catalysed by uroporphyrin-III C-methyltransferase / precorrin-2 dehydrogenase / sirohydrochlorin ferrochelatase: cysG.
8. Sirohydrochlorin <=> Siroheme. Siroheme + 2 H+ <=> Fe2+ + Sirohydrochlorin (R02864, EC 4.99.1.4). Catalysed by uroporphyrin-III C-methyltransferase / precorrin-2 dehydrogenase / sirohydrochlorin ferrochelatase: cysG.

[Methylcitrate cycle (module M00982, complete in this genome)]
1. Oxaloacetate + Propanoyl-CoA <=> 2-Methylcitrate. 2-Methylcitrate + CoA <=> Propanoyl-CoA + Oxaloacetate + H2O (R00931, EC 2.3.3.5). Catalysed by 2-methylcitrate synthase: MSHO_58940.
2. 2-Methylcitrate <=> 2-Methyl-trans-aconitate. Reaction R11263. No gene is listed for this step.
3. 2-Methyl-trans-aconitate <=> (Z)-But-2-ene-1,2,3-tricarboxylate. Reaction R11264. No gene is listed for this step.
  Alternative to steps 2-3: 2-Methylcitrate <=> (Z)-But-2-ene-1,2,3-tricarboxylate. 2-Methylcitrate <=> (Z)-But-2-ene-1,2,3-tricarboxylate + H2O (R04424, EC 4.2.1.79). Catalysed by 2-methylcitrate dehydratase: MSHO_58960.
4. (Z)-But-2-ene-1,2,3-tricarboxylate <=> (2S,3R)-3-Hydroxybutane-1,2,3-tricarboxylate. (2S,3R)-3-Hydroxybutane-1,2,3-tricarboxylate <=> (Z)-But-2-ene-1,2,3-tricarboxylate + H2O (R04425, EC 4.2.1.99). Catalysed by aconitate hydratase A / 2-methylisocitrate dehydratase: acn.
5. (2S,3R)-3-Hydroxybutane-1,2,3-tricarboxylate <=> Succinate. (2S,3R)-3-Hydroxybutane-1,2,3-tricarboxylate <=> Pyruvate + Succinate (R00409, EC 4.1.3.30). Catalysed by isocitrate/methylisocitrate lyase: aceA_1 (MSHO_25370), aceA_2 (MSHO_42290); methylisocitrate lyase: prpB (MSHO_58950).
6. Succinate <=> Fumarate. Reaction R02164 (MSHO_19100, sdhA, MSHO_19090, sdhB, MSHO_30570, sdhD), as in step 8 of module M00009.
7. Fumarate <=> (S)-Malate. Reaction R01082 (fumC), as in step 9 of module M00009.
8. (S)-Malate <=> Oxaloacetate. Reaction R00342 (mdh), as in step 10 of module M00009. Alternatively: Reaction R00361 (mqo), as in step 10 of module M00009.

[C5 isoprenoid biosynthesis, mevalonate pathway (module M00095, complete in this genome)]
1. Acetyl-CoA <=> Acetoacetyl-CoA. Reaction R00238 (MSHO_00130, fadA4, fadA3, MSHO_03520, fadA5, fadA6, fadA2, MSHO_22700, MSHO_40970, fadA, atoB, MSHO_61640, ltp1_1, MSHO_17510, MSHO_17520, ltp1_2, MSHO_59910), as in step 28 of module M00087.
2. Acetoacetyl-CoA + Acetyl-CoA <=> (S)-3-Hydroxy-3-methylglutaryl-CoA. (S)-3-Hydroxy-3-methylglutaryl-CoA + CoA <=> Acetyl-CoA + H2O + Acetoacetyl-CoA (R01978, EC 2.3.3.10). Catalysed by hydroxymethylglutaryl-CoA synthase: MSHO_46150.
3. (S)-3-Hydroxy-3-methylglutaryl-CoA <=> (R)-Mevalonate. (R)-Mevalonate + CoA + 2 NADP+ <=> (S)-3-Hydroxy-3-methylglutaryl-CoA + 2 NADPH + 2 H+ (R02082, EC 1.1.1.34). Catalysed by hydroxymethylglutaryl-CoA reductase (NADPH): MSHO_46160.
4. (R)-Mevalonate <=> (R)-5-Phosphomevalonate. ATP + (R)-Mevalonate <=> ADP + (R)-5-Phosphomevalonate (R02245, EC 2.7.1.36). Catalysed by mevalonate kinase: MSHO_46200.
5. (R)-5-Phosphomevalonate <=> (R)-5-Diphosphomevalonate. ATP + (R)-5-Phosphomevalonate <=> ADP + (R)-5-Diphosphomevalonate (R03245, EC 2.7.4.2). Catalysed by phosphomevalonate kinase: MSHO_46170.
6. (R)-5-Diphosphomevalonate <=> Isopentenyl diphosphate. ATP + (R)-5-Diphosphomevalonate <=> ADP + Orthophosphate + Isopentenyl diphosphate + CO2 (R01121, EC 4.1.1.33). Catalysed by diphosphomevalonate decarboxylase: mvaD (MSHO_46180).
7. Isopentenyl diphosphate <=> Dimethylallyl diphosphate. Reaction R01123 (idi, fni), as in step 8 of module M00096.

[Pyrimidine deoxyribonucleotide biosynthesis, UDP => dTTP (module M00938, complete in this genome)]
1. UDP <=> dUDP. Reaction R02018 (nrdE, nrdF2), as in step 7 of module M00053.
2. dUDP <=> dUTP. Reaction R02331 (ndk), as in step 8 of module M00053.
3. dUTP <=> dUMP. dUTP + H2O <=> dUMP + Diphosphate (R02100, EC 3.6.1.23). Catalysed by dUTP diphosphatase: MSHO_51680.
4. dUMP <=> dTMP. dUMP + 5,10-Methylenetetrahydrofolate <=> Dihydrofolate + dTMP (R02101, EC 2.1.1.45). Catalysed by thymidylate synthase: thyA (MSHO_52390). Alternatively: 5,10-Methylenetetrahydrofolate + dUMP + NADPH + H+ <=> Tetrahydrofolate + dTMP + NADP+ (R06613, EC 2.1.1.148). Catalysed by thymidylate synthase (FAD): thyX (MSHO_52330).
5. dTMP <=> dTDP. ATP + dTMP <=> ADP + dTDP (R02094, EC 2.7.4.9). Catalysed by dTMP kinase: tmk (MSHO_60100).
6. dTDP <=> dTTP. ATP + dTDP <=> ADP + dTTP (R02093, EC 2.7.4.6). Catalysed by nucleoside-diphosphate kinase: ndk.

[UDP-MurNAc biosynthesis, Fru-6P => UDP-MurNAc (module M00995, complete in this genome)]
1. D-Fructose 6-phosphate <=> D-Glucosamine 6-phosphate. L-Glutamine + D-Fructose 6-phosphate <=> L-Glutamate + D-Glucosamine 6-phosphate (R00768, EC 2.6.1.16). Catalysed by glutamine---fructose-6-phosphate transaminase (isomerizing): glmS (MSHO_29420).
2. D-Glucosamine 6-phosphate <=> alpha-D-Glucosamine 1-phosphate. alpha-D-Glucosamine 1-phosphate <=> D-Glucosamine 6-phosphate (R02060, EC 5.4.2.10). Catalysed by phosphoglucosamine mutase: glmM (MSHO_29360).
3. alpha-D-Glucosamine 1-phosphate <=> N-Acetyl-alpha-D-glucosamine 1-phosphate. Acetyl-CoA + alpha-D-Glucosamine 1-phosphate <=> CoA + N-Acetyl-alpha-D-glucosamine 1-phosphate (R05332, EC 2.3.1.157). Catalysed by bifunctional UDP-N-acetylglucosamine pyrophosphorylase / glucosamine-1-phosphate N-acetyltransferase: glmU (MSHO_02590).
4. N-Acetyl-alpha-D-glucosamine 1-phosphate <=> UDP-N-acetyl-alpha-D-glucosamine. UTP + N-Acetyl-alpha-D-glucosamine 1-phosphate <=> Diphosphate + UDP-N-acetyl-alpha-D-glucosamine (R00416, EC 2.7.7.23). Catalysed by bifunctional UDP-N-acetylglucosamine pyrophosphorylase / glucosamine-1-phosphate N-acetyltransferase: glmU.
5. UDP-N-acetyl-alpha-D-glucosamine <=> UDP-N-acetyl-3-(1-carboxyvinyl)-D-glucosamine. Phosphoenolpyruvate + UDP-N-acetyl-alpha-D-glucosamine <=> UDP-N-acetyl-3-(1-carboxyvinyl)-D-glucosamine + Orthophosphate (R00660, EC 2.5.1.7). Catalysed by UDP-N-acetylglucosamine 1-carboxyvinyltransferase: murA (MSHO_00700).
6. UDP-N-acetyl-3-(1-carboxyvinyl)-D-glucosamine <=> UDP-N-acetylmuramate. UDP-N-acetylmuramate + NAD+ <=> UDP-N-acetyl-3-(1-carboxyvinyl)-D-glucosamine + NADH + H+ (R03191, EC 1.3.1.98). Catalysed by UDP-N-acetylmuramate dehydrogenase: murB (MSHO_25540). Alternatively: UDP-N-acetylmuramate + NADP+ <=> UDP-N-acetyl-3-(1-carboxyvinyl)-D-glucosamine + NADPH + H+ (R03192, EC 1.3.1.98). Catalysed by UDP-N-acetylmuramate dehydrogenase: murB.

[Glyoxylate cycle (module M00012, complete in this genome)]
1. Acetyl-CoA + Oxaloacetate <=> Citrate. Reaction R00351 (gltA2, citA, MSHO_58940), as in step 1 of module M00009.
2. Citrate <=> cis-Aconitate. Reaction R01325 (acn), as in step 2 of module M00009.
3. cis-Aconitate <=> Isocitrate. Reaction R01900 (acn), as in step 2 of module M00009.
4. Isocitrate <=> Glyoxylate. Isocitrate <=> Succinate + Glyoxylate (R00479, EC 4.1.3.1). Catalysed by isocitrate/methylisocitrate lyase: aceA_1, aceA_2.
5. Acetyl-CoA + Glyoxylate <=> (S)-Malate. (S)-Malate + CoA <=> Acetyl-CoA + H2O + Glyoxylate (R00472, EC 2.3.3.9). Catalysed by malate synthase: glcB (MSHO_40510).
6. (S)-Malate <=> Oxaloacetate. Reaction R00342 (mdh), as in step 10 of module M00009.

[Lycopene biosynthesis, geranylgeranyl-PP => lycopene (module M00097, complete in this genome)]
1. Geranylgeranyl diphosphate <=> Prephytoene diphosphate. 2 Geranylgeranyl diphosphate <=> Diphosphate + Prephytoene diphosphate (R02065, EC 2.5.1.32). Catalysed by 15-cis-phytoene synthase: MSHO_58280.
2. Prephytoene diphosphate <=> 15-cis-Phytoene. Prephytoene diphosphate <=> Diphosphate + 15-cis-Phytoene (R04218, EC 2.5.1.32). Catalysed by 15-cis-phytoene synthase: MSHO_58280.
3. 15-cis-Phytoene <=> 15,9'-dicis-Phytofluene. Reaction R09653. No gene is listed for this step.
4. 15,9'-dicis-Phytofluene <=> 9,15,9'-tricis-zeta-Carotene. Reaction R09654. No gene is listed for this step.
5. 9,15,9'-tricis-zeta-Carotene <=> 9,9'-dicis-zeta-Carotene. Reaction R09655. No gene is listed for this step.
6. 9,9'-dicis-zeta-Carotene <=> 7,9,9'-tricis-Neurosporene. Reaction R09656. No gene is listed for this step.
7. 7,9,9'-tricis-Neurosporene <=> 7,9,7',9'-tetracis-Lycopene. Reaction R09658. No gene is listed for this step.
8. 7,9,7',9'-tetracis-Lycopene <=> Lycopene. Reaction R07512. No gene is listed for this step.
9. From the product of step 2: 15-cis-Phytoene <=> all-trans-Phytofluene. 15-cis-Phytoene + Acceptor <=> all-trans-Phytofluene + Reduced acceptor (R09692, EC 1.3.99.28, 1.3.99.29, 1.3.99.31). Catalysed by phytoene desaturase: MSHO_58270.
10. all-trans-Phytofluene <=> all-trans-zeta-Carotene. all-trans-Phytofluene + Acceptor <=> all-trans-zeta-Carotene + Reduced acceptor (R04787, EC 1.3.99.28, 1.3.99.29, 1.3.99.31). Catalysed by phytoene desaturase: MSHO_58270.
11. all-trans-zeta-Carotene <=> all-trans-Neurosporene. all-trans-zeta-Carotene + Reduced acceptor + Oxygen <=> all-trans-Neurosporene + 2 H2O + Acceptor (R04798, EC 1.3.99.26, 1.3.99.28, 1.3.99.31). Catalysed by phytoene desaturase: MSHO_58270.
12. all-trans-Neurosporene <=> Lycopene. all-trans-Neurosporene + Reduced acceptor + Oxygen <=> Lycopene + Acceptor + 2 H2O (R04800, EC 1.3.99.26, 1.3.99.31). Catalysed by phytoene desaturase: MSHO_58270.

[Trans-cinnamate degradation, trans-cinnamate => acetyl-CoA (module M00545, complete in this genome)]
1. trans-Cinnamate <=> cis-3-(3-Carboxyethenyl)-3,5-cyclohexadiene-1,2-diol. Reaction R06783. No gene is listed for this step.
2. cis-3-(3-Carboxyethenyl)-3,5-cyclohexadiene-1,2-diol <=> trans-2,3-Dihydroxycinnamate. Reaction R06785. No gene is listed for this step.
3. From the substrate of step 1: trans-Cinnamate <=> trans-3-Hydroxycinnamate. Reaction R06781. No gene is listed for this step.
4. trans-3-Hydroxycinnamate <=> trans-2,3-Dihydroxycinnamate. trans-3-Hydroxycinnamate + Oxygen + NADH + H+ <=> trans-2,3-Dihydroxycinnamate + H2O + NAD+ (R06787, EC 1.14.13.127). Catalysed by 3-(3-hydroxy-phenyl)propionate hydroxylase: mhpA_1 (MSHO_21770), mhpA_2 (MSHO_57880).
5. trans-2,3-Dihydroxycinnamate <=> 2-Hydroxy-6-ketononatrienedioate. trans-2,3-Dihydroxycinnamate + Oxygen <=> 2-Hydroxy-6-ketononatrienedioate (R06788, EC 1.13.11.16). Catalysed by 2,3-dihydroxyphenylpropionate 1,2-dioxygenase: mhpB (MSHO_57870).
6. 2-Hydroxy-6-ketononatrienedioate <=> 2-Hydroxy-2,4-pentadienoate. 2-Hydroxy-6-ketononatrienedioate + H2O <=> 2-Hydroxy-2,4-pentadienoate + Fumarate (R06789, EC 3.7.1.14). Catalysed by 2-hydroxy-6-oxonona-2,4-dienedioate hydrolase: bioH (MSHO_61490).
7. 2-Hydroxy-2,4-pentadienoate <=> 4-Hydroxy-2-oxopentanoate. 2-Hydroxy-2,4-pentadienoate + H2O <=> 4-Hydroxy-2-oxopentanoate (R02601, EC 4.2.1.80). Catalysed by 2-keto-4-pentenoate hydratase: hsaE (MSHO_04960).
8. 4-Hydroxy-2-oxopentanoate <=> Acetaldehyde. Acetaldehyde + Pyruvate <=> 4-Hydroxy-2-oxopentanoate (R00750, EC 4.1.3.39). Catalysed by 4-hydroxy 2-oxovalerate aldolase: MSHO_04940, mhpE (MSHO_21830).
9. Acetaldehyde <=> Acetyl-CoA. Acetaldehyde + CoA + NAD+ <=> Acetyl-CoA + NADH + H+ (R00228, EC 1.2.1.10). Catalysed by acetaldehyde dehydrogenase / alcohol dehydrogenase: MSHO_01040; acetaldehyde dehydrogenase: mhpF_1 (MSHO_04950), mhpF_2 (MSHO_21790).

[Ornithine-ammonia cycle (module M00978, complete in this genome)]
1. Ammonia <=> L-Glutamine. ATP + L-Glutamate + Ammonia <=> ADP + Orthophosphate + L-Glutamine (R00253, EC 6.3.1.2). Catalysed by glutamine synthetase: glnA3 (MSHO_41360), glnA1 (MSHO_46930), glnA2 (MSHO_47000).
2. L-Glutamine <=> Carbamoyl phosphate. 2 ATP + L-Glutamine + HCO3- + H2O <=> 2 ADP + Orthophosphate + L-Glutamate + Carbamoyl phosphate (R00575, EC 6.3.5.5). Catalysed by carbamoyl-phosphate synthase large subunit: carB (MSHO_34390); carbamoyl-phosphate synthase small subunit: carA (MSHO_34380).
3. Carbamoyl phosphate <=> L-Citrulline. Carbamoyl phosphate + L-Ornithine <=> Orthophosphate + L-Citrulline (R01398, EC 2.1.3.3). Catalysed by ornithine carbamoyltransferase: argF (MSHO_37170).
4. L-Citrulline <=> N-(L-Arginino)succinate. ATP + L-Citrulline + L-Aspartate <=> AMP + Diphosphate + N-(L-Arginino)succinate (R01954, EC 6.3.4.5). Catalysed by argininosuccinate synthase: argG (MSHO_37190).
5. N-(L-Arginino)succinate <=> L-Arginine. N-(L-Arginino)succinate <=> Fumarate + L-Arginine (R01086, EC 4.3.2.1). Catalysed by argininosuccinate lyase: argH (MSHO_37200).
6. L-Arginine <=> CO2 + Ammonia. L-Arginine + 2 H2O <=> L-Ornithine + CO2 + 2 Ammonia (R13308, EC 3.5.3.27). Catalysed by arginine dihydrolase: MSHO_33450.

[Mycolic acid biosynthesis, meromycolic acid + alpha-carboxyacyl-CoA + trehalose => TMM => TDM/mAGP/GMM (module M00887, complete in this genome)]
1. Very-long-chain acyl-CoA <=> Very-long-chain alpha-carboxyacyl-CoA. ATP + Very-long-chain acyl-CoA + HCO3- <=> ADP + Orthophosphate + Very-long-chain alpha-carboxyacyl-CoA (R13256, EC 6.4.1.-). Catalysed by acetyl-CoA/propionyl-CoA/long-chain acyl-CoA carboxylase, biotin carboxylase, biotin carboxyl carrier protein: accA3; long-chain acyl-CoA carboxylase carboxyl transferase subunit: accD4 (MSHO_08490); propionyl-CoA/long-chain acyl-CoA carboxylase carboxyl transferase subunit: accD5 (MSHO_60560); acyl-CoA carboxylase epsilon subunit: MSHO_60570.
2. New starting compound: Meromycolic acid <=> Meromycoloyl-[acp Pks13]. ATP + Meromycolic acid + Acyl-carrier protein <=> AMP + Diphosphate + Meromycoloyl-[acp Pks13] (R13274, EC 6.2.1.-). Catalysed by fatty acyl-AMP ligase FadD32: fadD32 (MSHO_08470).
3. Meromycoloyl-[acp Pks13] + Very-long-chain alpha-carboxyacyl-CoA + alpha,alpha-Trehalose <=> Trehalose mycolic-beta-ketoester. Meromycoloyl-[acp] + Very-long-chain alpha-carboxyacyl-CoA + alpha,alpha-Trehalose <=> Trehalose mycolic-beta-ketoester + CoA + CO2 + Acyl-carrier protein (R13275). Catalysed by polyketide synthase 13: MSHO_08480.
4. Trehalose mycolic-beta-ketoester <=> Trehalose monomycolate. Trehalose monomycolate + NADP+ <=> Trehalose mycolic-beta-ketoester + NADPH + H+ (R13276). Catalysed by mycolic acid reductase: MSHO_30620.
5. Trehalose monomycolate <=> Trehalose dimycolate. 2 Trehalose monomycolate <=> alpha,alpha-Trehalose + Trehalose dimycolate (R13277, EC 2.3.1.122). Catalysed by diacylglycerol O-acyltransferase / trehalose O-mycolyltransferase / mycolyltransferase Ag85: fbpA (MSHO_08430), fbpC (MSHO_13770), MSHO_20440, MSHO_41700.
6. From the product of step 4: Trehalose monomycolate <=> mAGP. Trehalose monomycolate + AGP <=> alpha,alpha-Trehalose + mAGP (R13278, EC 2.3.1.-). Catalysed by diacylglycerol O-acyltransferase / trehalose O-mycolyltransferase / mycolyltransferase Ag85: fbpA, fbpC, MSHO_20440, MSHO_41700.
7. From the product of step 4: Trehalose monomycolate + D-Glucose <=> Glucose monomycolate. Trehalose monomycolate + D-Glucose <=> alpha,alpha-Trehalose + Glucose monomycolate (R13280, EC 2.3.1.-). Catalysed by diacylglycerol O-acyltransferase / trehalose O-mycolyltransferase / mycolyltransferase Ag85: fbpA, fbpC, MSHO_20440, MSHO_41700.

[Ornithine biosynthesis, glutamate => ornithine (module M00028, complete in this genome)]
1. L-Glutamate <=> N-Acetyl-L-glutamate. Acetyl-CoA + L-Glutamate <=> CoA + N-Acetyl-L-glutamate (R00259, EC 2.3.1.1). Catalysed by amino-acid N-acetyltransferase: argA (MSHO_52260); glutamate N-acetyltransferase / amino-acid N-acetyltransferase: argJ (MSHO_37140); N-acetylglutamate synthase: MSHO_24840.
2. N-Acetyl-L-glutamate <=> N-Acetyl-L-glutamate 5-phosphate. ATP + N-Acetyl-L-glutamate <=> ADP + N-Acetyl-L-glutamate 5-phosphate (R02649, EC 2.7.2.8). Catalysed by acetylglutamate kinase: argB (MSHO_37150).
3. N-Acetyl-L-glutamate 5-phosphate <=> N-Acetyl-L-glutamate 5-semialdehyde. N-Acetyl-L-glutamate 5-semialdehyde + Orthophosphate + NADP+ <=> N-Acetyl-L-glutamate 5-phosphate + NADPH + H+ (R03443, EC 1.2.1.38). Catalysed by N-acetyl-gamma-glutamyl-phosphate reductase: argC (MSHO_37130).
4. N-Acetyl-L-glutamate 5-semialdehyde <=> N-Acetylornithine. N-Acetylornithine + 2-Oxoglutarate <=> N-Acetyl-L-glutamate 5-semialdehyde + L-Glutamate (R02283, EC 2.6.1.11). Catalysed by acetylornithine/N-succinyldiaminopimelate aminotransferase: argD.
5. N-Acetylornithine <=> L-Ornithine. N-Acetylornithine + L-Glutamate <=> L-Ornithine + N-Acetyl-L-glutamate (R02282, EC 2.3.1.35). Catalysed by glutamate N-acetyltransferase / amino-acid N-acetyltransferase: argJ.

[Guanine ribonucleotide biosynthesis, IMP => GDP,GTP (module M00050, complete in this genome)]
1. IMP <=> Xanthosine 5'-phosphate. IMP + NAD+ + H2O <=> Xanthosine 5'-phosphate + NADH + H+ (R01130, EC 1.1.1.205). Catalysed by IMP dehydrogenase: guaB (MSHO_29700), MSHO_29710.
2. Xanthosine 5'-phosphate <=> GMP. ATP + Xanthosine 5'-phosphate + Ammonia <=> AMP + Diphosphate + GMP (R01230, EC 6.3.5.2). Catalysed by GMP synthase (glutamine-hydrolysing): guaA (MSHO_29830). Alternatively: ATP + Xanthosine 5'-phosphate + L-Glutamine + H2O <=> AMP + Diphosphate + GMP + L-Glutamate (R01231, EC 6.3.5.2). Catalysed by GMP synthase (glutamine-hydrolysing): guaA.
3. GMP <=> GDP. ATP + GMP <=> ADP + GDP (R00332, EC 2.7.4.8). Catalysed by guanylate kinase: gmk (MSHO_34420).
4. GDP <=> GTP. ATP + GDP <=> ADP + GTP (R00330, EC 2.7.4.6). Catalysed by nucleoside-diphosphate kinase: ndk.

[Pyrimidine ribonucleotide biosynthesis, UMP => UDP/UTP,CDP/CTP (module M00052, complete in this genome)]
1. UMP <=> UDP. ATP + UMP <=> ADP + UDP (R00158, EC 2.7.4.22). Catalysed by uridylate kinase: pyrH (MSHO_53930).
2. UDP <=> UTP. ATP + UDP <=> ADP + UTP (R00156, EC 2.7.4.6). Catalysed by nucleoside-diphosphate kinase: ndk.
3. UTP <=> CTP. ATP + UTP + Ammonia <=> ADP + Orthophosphate + CTP (R00571, EC 6.3.4.2). Catalysed by CTP synthase: pyrG (MSHO_37800). Alternatively: ATP + UTP + L-Glutamine + H2O <=> ADP + Orthophosphate + CTP + L-Glutamate (R00573, EC 6.3.4.2). Catalysed by CTP synthase: pyrG.
4. CTP <=> CDP. ATP + CDP <=> ADP + CTP (R00570, EC 2.7.4.6). Catalysed by nucleoside-diphosphate kinase: ndk.

[NAD biosynthesis, aspartate => quinolinate => NAD (module M00115, complete in this genome)]
1. L-Aspartate <=> Iminoaspartate. L-Aspartate + Oxygen <=> Iminoaspartate + Hydrogen peroxide (R00481, EC 1.4.3.16). Catalysed by L-aspartate oxidase: nadB (MSHO_36140).
2. Iminoaspartate <=> Quinolinate. Quinolinate + 2 H2O + Orthophosphate <=> Iminoaspartate + Glycerone phosphate (R04292, EC 2.5.1.72). Catalysed by quinolinate synthase: nadA (MSHO_36130).
3. Quinolinate <=> Nicotinate D-ribonucleotide. Nicotinate D-ribonucleotide + Diphosphate + CO2 <=> Quinolinate + 5-Phospho-alpha-D-ribose 1-diphosphate (R03348, EC 2.4.2.19). Catalysed by nicotinate-nucleotide pyrophosphorylase (carboxylating): nadC (MSHO_36150).
4. Nicotinate D-ribonucleotide <=> Deamino-NAD+. ATP + Nicotinate D-ribonucleotide <=> Diphosphate + Deamino-NAD+ (R03005, EC 2.7.7.1, 2.7.7.18). Catalysed by nicotinate-nucleotide adenylyltransferase: nadD (MSHO_31890); HTH-type transcriptional regulator, transcriptional repressor of NAD biosynthesis genes: MSHO_44860.
5. Deamino-NAD+ <=> NAD+. ATP + Deamino-NAD+ + L-Glutamine + H2O <=> AMP + Diphosphate + NAD+ + L-Glutamate (R00257, EC 6.3.5.1). Catalysed by NAD+ synthase (glutamine-hydrolysing): nadE (MSHO_31750).

[Pantothenate biosynthesis, valine/L-aspartate => pantothenate (module M00119, complete in this genome)]
1. L-Valine <=> 3-Methyl-2-oxobutanoic acid. Reaction R01214 (ilvE), as in step 5 of module M00019.
2. 3-Methyl-2-oxobutanoic acid <=> 2-Dehydropantoate. 5,10-Methylenetetrahydrofolate + 3-Methyl-2-oxobutanoic acid + H2O <=> Tetrahydrofolate + 2-Dehydropantoate (R01226, EC 2.1.2.11). Catalysed by 3-methyl-2-oxobutanoate hydroxymethyltransferase: panB (MSHO_47060).
3. 2-Dehydropantoate <=> (R)-Pantoate. (R)-Pantoate + NADP+ <=> 2-Dehydropantoate + NADPH + H+ (R02472, EC 1.1.1.169). Catalysed by 2-dehydropantoate 2-reductase: MSHO_26220, MSHO_33940.
4. New starting compound: L-Aspartate <=> beta-Alanine. L-Aspartate <=> beta-Alanine + CO2 (R00489, EC 4.1.1.11, 4.1.1.15). Catalysed by aspartate 1-decarboxylase: panD (MSHO_06050), MSHO_24220; glutamate decarboxylase: gadB (MSHO_29460).
5. (R)-Pantoate + beta-Alanine <=> Pantothenate. ATP + (R)-Pantoate + beta-Alanine <=> AMP + Diphosphate + Pantothenate (R02473, EC 6.3.2.1). Catalysed by pantoate--beta-alanine ligase: panC (MSHO_06060).

[Coenzyme A biosynthesis, pantothenate => CoA (module M00120, complete in this genome)]
1. Pantothenate <=> D-4'-Phosphopantothenate. ATP + Pantothenate <=> ADP + D-4'-Phosphopantothenate (R03018, EC 2.7.1.33). Catalysed by type I pantothenate kinase: coaA (MSHO_01490); type III pantothenate kinase: coaX (MSHO_06040).
2. D-4'-Phosphopantothenate <=> (R)-4'-Phosphopantothenoyl-L-cysteine. CTP + D-4'-Phosphopantothenate + L-Cysteine <=> CMP + Diphosphate + (R)-4'-Phosphopantothenoyl-L-cysteine (R04231, EC 6.3.2.5). Catalysed by phosphopantothenoylcysteine decarboxylase / phosphopantothenate---cysteine ligase: coaBC (MSHO_34440).
3. (R)-4'-Phosphopantothenoyl-L-cysteine <=> Pantetheine 4'-phosphate. (R)-4'-Phosphopantothenoyl-L-cysteine <=> Pantetheine 4'-phosphate + CO2 (R03269, EC 4.1.1.36). Catalysed by phosphopantothenoylcysteine decarboxylase / phosphopantothenate---cysteine ligase: coaBC.
4. Pantetheine 4'-phosphate <=> Dephospho-CoA. ATP + Pantetheine 4'-phosphate <=> Diphosphate + Dephospho-CoA (R03035, EC 2.7.7.3). Catalysed by pantetheine-phosphate adenylyltransferase: coaD (MSHO_54940).
5. Dephospho-CoA <=> CoA. ATP + Dephospho-CoA <=> ADP + CoA (R00130, EC 2.7.1.24). Catalysed by dephospho-CoA kinase: coaE (MSHO_36670).

[Biotin biosynthesis, pimeloyl-ACP/CoA => biotin (module M00123, complete in this genome)]
1. Pimeloyl-[acyl-carrier protein] <=> 8-Amino-7-oxononanoate. Pimeloyl-[acyl-carrier protein] + L-Alanine <=> 8-Amino-7-oxononanoate + Acyl-carrier protein + CO2 (R10124, EC 2.3.1.47). Catalysed by 8-amino-7-oxononanoate synthase: bioF (MSHO_04330), MSHO_36050.
2. New starting compound: Pimeloyl-CoA <=> 8-Amino-7-oxononanoate. Pimeloyl-CoA + L-Alanine <=> 8-Amino-7-oxononanoate + CoA + CO2 (R03210, EC 2.3.1.47). Catalysed by 8-amino-7-oxononanoate synthase: bioF, MSHO_36050.
3. 8-Amino-7-oxononanoate <=> 7,8-Diaminononanoate. S-Adenosyl-L-methionine + 8-Amino-7-oxononanoate <=> S-Adenosyl-4-methylthio-2-oxobutanoate + 7,8-Diaminononanoate (R03231, EC 2.6.1.62). Catalysed by adenosylmethionine---8-amino-7-oxononanoate aminotransferase: bioA (MSHO_36040).
4. 7,8-Diaminononanoate <=> Dethiobiotin. ATP + 7,8-Diaminononanoate + CO2 <=> ADP + Orthophosphate + Dethiobiotin (R03182, EC 6.3.3.3). Catalysed by dethiobiotin synthetase: bioD (MSHO_36060).
5. Dethiobiotin <=> Biotin. Dethiobiotin + Sulfur donor + 2 S-Adenosyl-L-methionine + 2 e- + 2 H+ <=> Biotin + 2 L-Methionine + 2 5'-Deoxyadenosine (R01078, EC 2.8.1.6). Catalysed by biotin synthase: bioB (MSHO_36080).

[Fatty acid biosynthesis, initiation (module M00082, complete in this genome)]
1. Acetyl-CoA <=> Malonyl-CoA. Reaction R00742 (MSHO_59690, accA3, accD6), as in step 1 of module M00886.
2. Malonyl-CoA <=> Malonyl-[acyl-carrier protein]. Reaction R01626 (MSHO_00010, fabD2, MSHO_31310, fabD, fas), as in step 2 of module M00886.
3. From the substrate of step 1: Acetyl-CoA <=> Acetyl-[acyl-carrier protein]. Acetyl-CoA + Acyl-carrier protein <=> CoA + Acetyl-[acyl-carrier protein] (R01624, EC 2.3.1.-). Catalysed by fatty acid synthase, bacteria type: fas.
4. Acetyl-[acyl-carrier protein] + Malonyl-[acyl-carrier protein] <=> Acetoacetyl-[acp]. Reaction R04355 (MSHO_30210, fas), as in step 1 of module M00083.
  Alternative to steps 3-4: Acetyl-CoA + Malonyl-[acyl-carrier protein] <=> Acetoacetyl-[acp]. Acetyl-CoA + Malonyl-[acyl-carrier protein] <=> Acetoacetyl-[acp] + CoA + CO2 (R10707, EC 2.3.1.180). Catalysed by 3-oxoacyl-[acyl-carrier-protein] synthase III: MSHO_49180, MSHO_49190.

[Ergothioneine biosynthesis, bacteria, histidine => ergothioneine (module M01062, complete in this genome)]
1. L-Glutamate + L-Cysteine <=> gamma-L-Glutamyl-L-cysteine. ATP + L-Glutamate + L-Cysteine <=> ADP + Orthophosphate + gamma-L-Glutamyl-L-cysteine (R00894, EC 6.3.2.2). Catalysed by glutamate---cysteine ligase: gshA (MSHO_10420); glutamate---cysteine ligase / carboxylate-amine ligase: MSHO_04920, MSHO_04930, MSHO_24890.
2. New starting compound: L-Histidine <=> Hercynine. L-Histidine + 3 S-Adenosyl-L-methionine + H+ <=> Hercynine + 3 S-Adenosyl-L-homocysteine (R01169, EC 2.1.1.44). Catalysed by L-histidine Nalpha-methyltransferase: egtD (MSHO_10450).
3. gamma-L-Glutamyl-L-cysteine + Hercynine <=> gamma-L-Glutamyl-S-(hercyn-2-yl)-L-cysteine S-oxide. Hercynine + gamma-L-Glutamyl-L-cysteine + Oxygen <=> gamma-L-Glutamyl-S-(hercyn-2-yl)-L-cysteine S-oxide + H2O (R11013, EC 1.14.99.50). Catalysed by gamma-glutamyl hercynylcysteine S-oxide synthase: egtB (MSHO_10430).
4. gamma-L-Glutamyl-S-(hercyn-2-yl)-L-cysteine S-oxide <=> S-(Hercyn-2-yl)-L-cysteine S-oxide. gamma-L-Glutamyl-S-(hercyn-2-yl)-L-cysteine S-oxide + H2O <=> S-(Hercyn-2-yl)-L-cysteine S-oxide + L-Glutamate (R11021, EC 3.5.1.118). Catalysed by gamma-glutamyl hercynylcysteine S-oxide hydrolase: egtC (MSHO_10440).
5. S-(Hercyn-2-yl)-L-cysteine S-oxide <=> Ergothioneine. S-(Hercyn-2-yl)-L-cysteine S-oxide + Reduced acceptor <=> Ergothioneine + Pyruvate + Ammonia + Acceptor (R11023, EC 4.4.1.36). Catalysed by hercynylcysteine S-oxide lyase: egtE (MSHO_10460).

[Galactofuranan biosynthesis, decaprenyl phosphate + UDP-GlcNAc (+ dTDP-Rha/UDP-Galf) => GL-5 (module M00888, complete in this genome)]
1. Decaprenol phosphate + UDP-N-acetyl-D-glucosamine <=> GlcNAc-pyrophosphoryldecaprenol. UDP-N-acetyl-D-glucosamine + Decaprenol phosphate <=> UMP + GlcNAc-pyrophosphoryldecaprenol (R12075, EC 2.7.8.35). Catalysed by UDP-GlcNAc:undecaprenyl-phosphate/decaprenyl-phosphate GlcNAc-1-phosphate transferase: wecA (MSHO_00820).
2. GlcNAc-pyrophosphoryldecaprenol + dTDP-L-rhamnose <=> Rhamnosyl-N-acetyl-glucosaminyl-decaprenyl diphosphate. dTDP-L-rhamnose + GlcNAc-pyrophosphoryldecaprenol <=> dTDP + Rhamnosyl-N-acetyl-glucosaminyl-decaprenyl diphosphate (R12077, EC 2.4.1.289). Catalysed by N-acetylglucosaminyl-diphospho-decaprenol L-rhamnosyltransferase: wbbL (MSHO_60340).
3. Rhamnosyl-N-acetyl-glucosaminyl-decaprenyl diphosphate + UDP-alpha-D-galactofuranose <=> Glycolipid 3. UDP-alpha-D-galactofuranose + Rhamnosyl-N-acetyl-glucosaminyl-decaprenyl diphosphate <=> UDP + Glycolipid 3 (R12078, EC 2.4.1.287). Catalysed by rhamnopyranosyl-N-acetylglucosaminyl-diphospho-decaprenol beta-1,3/1,4-galactofuranosyltransferase: glfT1 (MSHO_08890).
4. Glycolipid 3 <=> Glycolipid 4. UDP-alpha-D-galactofuranose + Glycolipid 3 <=> UDP + Glycolipid 4 (R12079, EC 2.4.1.287). Catalysed by rhamnopyranosyl-N-acetylglucosaminyl-diphospho-decaprenol beta-1,3/1,4-galactofuranosyltransferase: glfT1.
5. Glycolipid 4 <=> Glycolipid 5. UDP-alpha-D-galactofuranose + Glycolipid 4 <=> UDP + Glycolipid 5 (R12080, EC 2.4.1.288). Catalysed by galactofuranosylgalactofuranosylrhamnosyl-N-acetylglucosaminyl-diphospho-decaprenol beta-1,5/1,6-galactofuranosyltransferase: MSHO_08390.

[GABA (gamma-Aminobutyrate) shunt (module M00027, complete in this genome)]
1. L-Glutamate <=> 4-Aminobutanoate. L-Glutamate <=> 4-Aminobutanoate + CO2 (R00261, EC 4.1.1.15). Catalysed by glutamate decarboxylase: gadB.
